Propanoate metabolism in Enterococcus faecium UAA911
Subsystem of AGORA2 Enterococcus faecium UAA911, a genome-scale metabolic model of Enterococcus faecium UAA911, version 2.01. It holds 4 reactions and 4 genes.

1. Acetoacetyl Coenzyme A:Acetate Coa-Transferase, EC 6.2.1.16
   Acetoacetate + ATP + CoA → Acetoacetyl-CoA + AMP + Diphosphate  (cytosol)
   Genes: SMQ_RS08835 and unknown gene

2. 2-Oxobutanoate formate lyase, EC 2.3.1.54
   2-Oxobutanoate + CoA → Formate + Propanoyl-CoA  (cytosol)
   Genes: SMQ_RS07610

3. Phosphate acetyltransferase, EC 2.3.1.8
   phosphate + Propanoyl-CoA → CoA + Propanoyl phosphate  (cytosol)
   Genes: SMQ_RS06205

4. Propionate kinase, EC 2.7.2.1
   ADP + Propanoyl phosphate ⇌ ATP + Propionate  (cytosol)
   Genes: SMQ_RS12750

Genes: SMQ_RS08835, SMQ_RS07610, SMQ_RS12750, SMQ_RS06205